conversion (BioSystemsUM/merlinv4_paper): Nucleotide Salvage Pathway
Organism: an organism or community that the file does not name
28 reactions and 13 genes.
The model file names no subsystems; reactions are grouped by the subsystem or pathway that their identifiers have in BiGG, VMH, KEGG or MetaCyc, so a group may be only a fragment of its pathway.

1. Adenine+5-Phospho-alpha-D-ribose1-diphosphate<=>AMPC10H12N5O7P+Diphosphate (ADPT), EC 2.4.2.7, 2.4.2.8
   Adenine_C5H5N5 + 5-Phospho-alpha-D-ribose 1-diphosphate_C5H8O14P3 <-> Diphosphate_HO7P2 + AMP C10H12N5O7P_C10H12N5O7P  (4)
   Genes: Synpcc7942_2454

2. H++NicotinateD-ribonucleotide+ATPC10H12N5O13P3<=>Diphosphate+Deamino-NAD+ (NNATr), EC 2.7.7.18, 2.7.7.1
   ATP C10H12N5O13P3_C10H12N5O13P3 + Nicotinate D-ribonucleotide_C11H12NO9P + H+_H <-> Diphosphate_HO7P2 + Deamino-NAD+_C21H24N6O15P2  (4)
   Genes: SYNPCC7942_RS01040

3. ATPC10H12N5O13P3+DAMPC10H12N5O6P<=>DADPC10H12N5O9P2+ADPC10H12N5O10P2 (DADK), EC 2.7.4.3, 2.7.4.11, 2.7.4.13
   ATP C10H12N5O13P3_C10H12N5O13P3 + DAMP C10H12N5O6P_C10H12N5O6P <-> ADP C10H12N5O10P2_C10H12N5O10P2 + DADP C10H12N5O9P2_C10H12N5O9P2  (4)
   Genes: SYNPCC7942_RS11240

4. ATPC10H12N5O13P3+DADPC10H12N5O9P2<=>DATPC10H12N5O12P3+ADPC10H12N5O10P2 (NDPK8), EC 2.7.4.6
   ATP C10H12N5O13P3_C10H12N5O13P3 + DADP C10H12N5O9P2_C10H12N5O9P2 <-> DATP C10H12N5O12P3_C10H12N5O12P3 + ADP C10H12N5O10P2_C10H12N5O10P2  (4)
   Genes: SYNPCC7942_RS12670

5. AMPC10H12N5O7P+ATPC10H12N5O13P3<=>ADPC10H12N5O10P2 (ADK1), EC 2.7.4.3
   ATP C10H12N5O13P3_C10H12N5O13P3 + AMP C10H12N5O7P_C10H12N5O7P <-> 2 ADP C10H12N5O10P2_C10H12N5O10P2  (4)
   Genes: SYNPCC7942_RS11240

6. ATPC10H12N5O13P3+CMPC9H12N3O8P<=>ADPC10H12N5O10P2+CDPC9H12N3O11P2 (CYTK1), EC 2.7.4.25, 2.7.4.14
   ATP C10H12N5O13P3_C10H12N5O13P3 + CMP C9H12N3O8P_C9H12N3O8P <-> CDP C9H12N3O11P2_C9H12N3O11P2 + ADP C10H12N5O10P2_C10H12N5O10P2  (4)
   Genes: SYNPCC7942_RS05900

7. Reducedthioredoxin+CDPC9H12N3O11P2=>DCDPC9H12N3O10P2+Oxidizedthioredoxin+H2OH2O (RNDR3), EC 1.17.4.1
   CDP C9H12N3O11P2_C9H12N3O11P2 + Reduced thioredoxin_XH2 -> H2O H2O_H2O + Oxidized thioredoxin_X + DCDP C9H12N3O10P2_C9H12N3O10P2  (4)
   Genes: SYNPCC7942_RS08210

8. DCDPC9H12N3O10P2+ATPC10H12N5O13P3<=>DCTPC9H12N3O13P3+ADPC10H12N5O10P2 (NDPK7), EC 2.7.4.6
   ATP C10H12N5O13P3_C10H12N5O13P3 + DCDP C9H12N3O10P2_C9H12N3O10P2 <-> DCTP C9H12N3O13P3_C9H12N3O13P3 + ADP C10H12N5O10P2_C10H12N5O10P2  (4)
   Genes: SYNPCC7942_RS12670

9. H++DCTPC9H12N3O13P3+H2OH2O=>DUTPC9H11N2O14P3+Ammonium (DCTPD), EC 3.5.4.13
   H2O H2O_H2O + DCTP C9H12N3O13P3_C9H12N3O13P3 + H+_H -> Ammonium_H4N + DUTP C9H11N2O14P3_C9H11N2O14P3  (4)
   Genes: SYNPCC7942_RS03695

10. ATPC10H12N5O13P3+DUDPC9H11N2O11P2<=>DUTPC9H11N2O14P3+ADPC10H12N5O10P2 (NDPK6), EC 2.7.4.6
   ATP C10H12N5O13P3_C10H12N5O13P3 + DUDP C9H11N2O11P2_C9H11N2O11P2 <-> ADP C10H12N5O10P2_C10H12N5O10P2 + DUTP C9H11N2O14P3_C9H11N2O14P3  (4)
   Genes: SYNPCC7942_RS12670

11. ATPC10H12N5O13P3+CDPC9H12N3O11P2<=>CTPC9H12N3O14P3+ADPC10H12N5O10P2 (NDPK3), EC 2.7.4.6
   ATP C10H12N5O13P3_C10H12N5O13P3 + CDP C9H12N3O11P2_C9H12N3O11P2 <-> ADP C10H12N5O10P2_C10H12N5O10P2 + CTP C9H12N3O14P3_C9H12N3O14P3  (4)
   Genes: SYNPCC7942_RS12670

12. ATPC10H12N5O13P3+DTMPC10H13N2O8P<=>DTDPC10H13N2O11P2+ADPC10H12N5O10P2 (DTMPK), EC 2.7.4.12, 2.7.4.13, 2.7.4.9
   ATP C10H12N5O13P3_C10H12N5O13P3 + DTMP C10H13N2O8P_C10H13N2O8P <-> ADP C10H12N5O10P2_C10H12N5O10P2 + DTDP C10H13N2O11P2_C10H13N2O11P2  (4)
   Genes: SYNPCC7942_RS00470

13. DTDPC10H13N2O11P2+ATPC10H12N5O13P3<=>DTTPC10H13N2O14P3+ADPC10H12N5O10P2 (NDPK4), EC 2.7.4.6
   ATP C10H12N5O13P3_C10H12N5O13P3 + DTDP C10H13N2O11P2_C10H13N2O11P2 <-> DTTP C10H13N2O14P3_C10H13N2O14P3 + ADP C10H12N5O10P2_C10H12N5O10P2  (4)
   Genes: SYNPCC7942_RS12670

14. ATPC10H12N5O13P3+DUMPC9H11N2O8P<=>ADPC10H12N5O10P2+DUDPC9H11N2O11P2 (URIDK2r), EC 2.7.4.4, 2.7.4.13, 2.7.4.9
   ATP C10H12N5O13P3_C10H12N5O13P3 + DUMP C9H11N2O8P_C9H11N2O8P <-> DUDP C9H11N2O11P2_C9H11N2O11P2 + ADP C10H12N5O10P2_C10H12N5O10P2  (4)
   Genes: SYNPCC7942_RS00470

15. GDPC10H12N5O11P2+Reducedthioredoxin=>Oxidizedthioredoxin+H2OH2O+DGDPC10H12N5O10P2 (RNDR2), EC 1.17.4.1
   GDP C10H12N5O11P2_C10H12N5O11P2 + Reduced thioredoxin_XH2 -> H2O H2O_H2O + DGDP C10H12N5O10P2_C10H12N5O10P2 + Oxidized thioredoxin_X  (4)
   Genes: SYNPCC7942_RS08210

16. ATPC10H12N5O13P3+DGDPC10H12N5O10P2<=>DGTPC10H12N5O13P3+ADPC10H12N5O10P2 (NDPK5), EC 2.7.4.6
   DGDP C10H12N5O10P2_C10H12N5O10P2 + ATP C10H12N5O13P3_C10H12N5O13P3 <-> DGTP C10H12N5O13P3_C10H12N5O13P3 + ADP C10H12N5O10P2_C10H12N5O10P2  (4)
   Genes: SYNPCC7942_RS12670

17. Reducedthioredoxin+ADPC10H12N5O10P2=>Oxidizedthioredoxin+H2OH2O+DADPC10H12N5O9P2 (RNDR1), EC 1.17.4.1
   ADP C10H12N5O10P2_C10H12N5O10P2 + Reduced thioredoxin_XH2 -> H2O H2O_H2O + Oxidized thioredoxin_X + DADP C10H12N5O9P2_C10H12N5O9P2  (4)
   Genes: SYNPCC7942_RS08210

18. H2OH2O+GTPC10H12N5O14P3=>Diphosphate+H++GMPC10H12N5O8P (NTPP2), EC 3.6.1.9, 3.6.1.8
   H2O H2O_H2O + GTP C10H12N5O14P3_C10H12N5O14P3 -> Diphosphate_HO7P2 + GMP C10H12N5O8P_C10H12N5O8P + H+_H  (4)
   Genes: SYNPCC7942_RS07630

19. ATPC10H12N5O13P3+GMPC10H12N5O8P<=>GDPC10H12N5O11P2+ADPC10H12N5O10P2 (GK1), EC 2.7.4.8
   ATP C10H12N5O13P3_C10H12N5O13P3 + GMP C10H12N5O8P_C10H12N5O8P <-> ADP C10H12N5O10P2_C10H12N5O10P2 + GDP C10H12N5O11P2_C10H12N5O11P2  (4)
   Genes: SYNPCC7942_RS06100

20. H++Carbamate=>Ammonium+CO2CO2 (CBMD), EC 3.5.1.110, 4.2.1.104
   Carbamate_CH2NO2 + 2 H+_H -> CO2 CO2_CO2 + Ammonium_H4N  (4)

21. GDPC10H12N5O11P2+ATPC10H12N5O13P3<=>GTPC10H12N5O14P3+ADPC10H12N5O10P2 (NDPK1), EC 2.7.4.6
   ATP C10H12N5O13P3_C10H12N5O13P3 + GDP C10H12N5O11P2_C10H12N5O11P2 <-> GTP C10H12N5O14P3_C10H12N5O14P3 + ADP C10H12N5O10P2_C10H12N5O10P2  (4)
   Genes: SYNPCC7942_RS12670

22. AMPC10H12N5O7P+H2OH2O=>Phosphate+Adenosine (NTD7), EC 3.1.3.5
   H2O H2O_H2O + AMP C10H12N5O7P_C10H12N5O7P -> Phosphate_HO4P + Adenosine_C10H13N5O4  (4)
   Genes: SYNPCC7942_RS10465

23. ATPC10H12N5O13P3+Adenosine=>AMPC10H12N5O7P+H++ADPC10H12N5O10P2 (ADNK1), EC 2.7.1.20, 2.7.1.74
   ATP C10H12N5O13P3_C10H12N5O13P3 + Adenosine_C10H13N5O4 -> ADP C10H12N5O10P2_C10H12N5O10P2 + AMP C10H12N5O7P_C10H12N5O7P + H+_H  (4)

24. Uracil+5-Phospho-alpha-D-ribose1-diphosphate=>Diphosphate+UMPC9H11N2O9P (UPPRT), EC 2.4.2.9
   5-Phospho-alpha-D-ribose 1-diphosphate_C5H8O14P3 + Uracil_C4H4N2O2 -> Diphosphate_HO7P2 + UMP C9H11N2O9P_C9H11N2O9P  (4)
   Genes: SYNPCC7942_RS08725

25. ATPC10H12N5O13P3+UMPC9H11N2O9P<=>ADPC10H12N5O10P2+UDPC9H11N2O12P2 (UMPK), EC 2.7.4.4, 2.7.4.14, 2.7.4.22
   ATP C10H12N5O13P3_C10H12N5O13P3 + UMP C9H11N2O9P_C9H11N2O9P <-> UDP C9H11N2O12P2_C9H11N2O12P2 + ADP C10H12N5O10P2_C10H12N5O10P2  (4)
   Genes: SYNPCC7942_RS02570

26. Reducedthioredoxin+UDPC9H11N2O12P2=>Oxidizedthioredoxin+H2OH2O+DUDPC9H11N2O11P2 (RNDR4), EC 1.17.4.1
   UDP C9H11N2O12P2_C9H11N2O12P2 + Reduced thioredoxin_XH2 -> H2O H2O_H2O + DUDP C9H11N2O11P2_C9H11N2O11P2 + Oxidized thioredoxin_X  (4)
   Genes: SYNPCC7942_RS08210

27. ATPC10H12N5O13P3+UDPC9H11N2O12P2<=>UTPC9H11N2O15P3+ADPC10H12N5O10P2 (NDPK2), EC 2.7.4.6
   ATP C10H12N5O13P3_C10H12N5O13P3 + UDP C9H11N2O12P2_C9H11N2O12P2 <-> UTP C9H11N2O15P3_C9H11N2O15P3 + ADP C10H12N5O10P2_C10H12N5O10P2  (4)
   Genes: SYNPCC7942_RS12670

28. UTPC9H11N2O15P3+H2OH2O=>Diphosphate+H++UMPC9H11N2O9P (NTPP8), EC 3.6.1.9, 3.6.1.8
   H2O H2O_H2O + UTP C9H11N2O15P3_C9H11N2O15P3 -> Diphosphate_HO7P2 + UMP C9H11N2O9P_C9H11N2O9P + H+_H  (4)
   Genes: SYNPCC7942_RS07630

Genes: Synpcc7942_2454, SYNPCC7942_RS11240, SYNPCC7942_RS05900, SYNPCC7942_RS03695, SYNPCC7942_RS00470, SYNPCC7942_RS01040, SYNPCC7942_RS02570, SYNPCC7942_RS08210, SYNPCC7942_RS07630, SYNPCC7942_RS12670, SYNPCC7942_RS10465, SYNPCC7942_RS06100, SYNPCC7942_RS08725